SRR9219937.asm1 (Gibbons-Lab/2021_microbiome_course_data): Transport (part 2 of 2)
Organism: an organism or community that the file does not name
221 reactions and 250 genes.
The model file names no subsystems; reactions are grouped by the subsystem or pathway that their identifiers have in BiGG, VMH, KEGG or MetaCyc, so a group may be only a fragment of its pathway.

reaction | equation | compartment | EC | gene rule | PMID
Lipoate transport via proton symport | H+ [extracellular space] + Lipoate [extracellular space] => H+ [cytosol] + Lipoate [cytosol] | several | - | k141_196_51 | -
Laminoribiose transport via ABC-transporter | ATP [cytosol] + H2O [cytosol] + Laminaribiose [extracellular space] => ADP [cytosol] + H+ [cytosol] + Laminaribiose [cytosol] + Phosphate [cytosol] | several | - | (k141_135_31 and k141_191_54) or (k141_216_93 and k141_216_94 and k141_216_95) | -
Tripeptide transport | ATP [cytosol] + H2O [cytosol] + Lysine-glutamine-glycine tripeptide [extracellular space] => ADP [cytosol] + H+ [cytosol] + Lysine-glutamine-glycine tripeptide [cytosol] + Phosphate [cytosol] | several | - | k141_102_32 | -
L lysine transport out via proton antiport reversible | H+ [extracellular space] + L-Lysine [cytosol] => H+ [cytosol] + L-Lysine [extracellular space] | several | - | k141_194_61 or k141_83_56 | -
MALTHPabc | ATP [cytosol] + H2O [cytosol] + Maltoheptaose [extracellular space] => ADP [cytosol] + H+ [cytosol] + Maltoheptaose [cytosol] + Phosphate [cytosol] | several | - | k141_191_29 and k141_191_35 | -
Maltohexaose transport via ABC system | ATP [cytosol] + H2O [cytosol] + Maltohexaose [extracellular space] => ADP [cytosol] + H+ [cytosol] + Maltohexaose [cytosol] + Phosphate [cytosol] | several | - | k141_191_29 and k141_216_94 and k141_216_95 | -
Maltotriose transport via ABC system | ATP [cytosol] + H2O [cytosol] + Maltotriose [extracellular space] => ADP [cytosol] + H+ [cytosol] + Maltotriose [cytosol] + Phosphate [cytosol] | several | 3.6.3 | (k141_216_93 and k141_216_95) or (k141_191_29 and k141_216_94 and k141_216_95) or (k141_216_93 and k141_216_94 and k141_216_95) | -
Maltose transport via ABC system | ATP [cytosol] + H2O [cytosol] + Maltose [extracellular space] => ADP [cytosol] + H+ [cytosol] + Maltose [cytosol] + Phosphate [cytosol] | several | 3.6.3.19 | k141_191_29 or k141_191_35 or k141_216_95 or (k141_191_29 and k141_191_35) or (k141_216_93 and k141_216_95) or (k141_216_94 and k141_216_95) or (k141_216_94 and k141_229_33) or (k141_216_93 and k141_216_94 and k141_216_95) or (k141_216_95 and k141_229_32 and k141_229_34) | -
Maltose transport via PEP:Pyr PTS | Maltose [extracellular space] + Phosphoenolpyruvate [cytosol] => Maltose 6'-phosphate [cytosol] + Pyruvate [cytosol] | several | - | (k141_102_46 and k141_86_18) or (k141_19_33 and k141_86_17) or (k141_102_46 and k141_84_40 and k141_86_17) | -
L malate reversible transport via proton symport | H+ [extracellular space] + L-Malate [extracellular space] => H+ [cytosol] + L-Malate [cytosol] | several | - | k141_106_19 or k141_130_35 or k141_33_24 or k141_77_60 | -
Namalate symporter | L-Malate [extracellular space] + Sodium [extracellular space] => L-Malate [cytosol] + Sodium [cytosol] | several | - | k141_33_24 | -
Na+/malate symporter | L-Malate [extracellular space] + Sodium [extracellular space] => L-Malate [periplasm] + Sodium [periplasm] | several | - | k141_77_60 | -
D-mannose transport via PEP:Pyr PTS | D-Mannose [extracellular space] + Phosphoenolpyruvate [cytosol] => D-Mannose 6-phosphate [cytosol] + Pyruvate [cytosol] | several | - | (k141_118_69 and k141_86_17) or (k141_141_62 and k141_232_23) or (k141_141_64 and k141_194_84) or (k141_1_100 and k141_1_99) or (k141_232_21 and k141_86_17) or (k141_232_22 and k141_86_17) or (k141_232_23 and k141_86_17) or (k141_118_69 and k141_84_40 and k141_86_17) or (k141_141_132 and k141_1_100 and k141_1_99) or (k141_141_61 and k141_194_82 and k141_194_83) or (k141_141_62 and k141_232_21 and k141_232_23) or (k141_194_82 and k141_194_83 and k141_194_84) | -
Melibiose transport via ABC system (import) | ATP [cytosol] + H2O [cytosol] + Melibiose [extracellular space] => ADP [cytosol] + H+ [cytosol] + Melibiose [cytosol] + Phosphate [cytosol] | several | - | k141_216_93 and k141_216_94 and k141_216_95 | -
D-methionine transport via ABC system | ATP [cytosol] + H2O [cytosol] + D-Methionine [extracellular space] => ADP [cytosol] + H+ [cytosol] + D-Methionine [cytosol] + Phosphate [cytosol] | several | - | (k141_196_262 and k141_196_263) or (k141_118_101 and k141_176_69 and k141_232_118) or (k141_196_261 and k141_196_262 and k141_196_263) or (k141_196_262 and k141_196_263 and k141_97_66) | -
L-Methionine S-oxide transport via ABC system | ATP [cytosol] + H2O [cytosol] + L-Methionine Sulfoxide [extracellular space] => ADP [cytosol] + H+ [cytosol] + L-Methionine Sulfoxide [cytosol] + Phosphate [cytosol] | several | - | k141_196_262 or (k141_196_261 and k141_196_262) | -
L-Methionine R-oxide transport via ABC system | ATP [cytosol] + H2O [cytosol] + L-methionine-R-sulfoxide [extracellular space] => ADP [cytosol] + H+ [cytosol] + L-methionine-R-sulfoxide [cytosol] + Phosphate [cytosol] | several | - | k141_196_262 or (k141_196_261 and k141_196_262) | -
L methionine R oxide transport via ABC system | ATP [cytosol] + H2O [cytosol] + L methionine R oxide [extracellular space] => ADP [cytosol] + H+ [cytosol] + L methionine R oxide [cytosol] + Phosphate [cytosol] | several | - | (k141_118_101 and k141_176_69 and k141_232_118) or (k141_196_261 and k141_196_262 and k141_196_263) | -
L methionine S oxide transport via ABC system | ATP [cytosol] + H2O [cytosol] + L Methionine S oxide [extracellular space] => ADP [cytosol] + H+ [cytosol] + L Methionine S oxide [cytosol] + Phosphate [cytosol] | several | - | (k141_118_101 and k141_176_69 and k141_232_118) or (k141_196_261 and k141_196_262 and k141_196_263) | -
L-methionine transport via ABC system | ATP [cytosol] + H2O [cytosol] + L-Methionine [extracellular space] => ADP [cytosol] + H+ [cytosol] + L-Methionine [cytosol] + Phosphate [cytosol] | several | - | k141_112_52 or k141_196_262 or k141_232_117 or k141_232_118 or k141_38_132 or (k141_196_261 and k141_196_262) or (k141_196_262 and k141_196_263) or (k141_118_101 and k141_176_69 and k141_232_118) or (k141_196_261 and k141_196_262 and k141_196_263) or (k141_196_262 and k141_196_263 and k141_97_66) | -
Mannitol transport via PEP:Pyr PTS | D-Mannitol [extracellular space] + Phosphoenolpyruvate [cytosol] => D-Mannitol 1-phosphate [cytosol] + Pyruvate [cytosol] | several | - | (k141_118_71 and k141_97_5) or (k141_86_17 and k141_97_5) or (k141_118_71 and k141_86_17 and k141_97_5) | -
Methanesulfonate transport via ABC system | ATP [cytosol] + H2O [cytosol] + Methanesulfonate [extracellular space] => ADP [cytosol] + H+ [cytosol] + Methanesulfonate [cytosol] + Phosphate [cytosol] | several | - | k141_38_117 and k141_59_126 | -
NADH: quinone oxidoreductas, NQR-type | 4 H+ [cytosol] + Sodium [cytosol] + NADH [cytosol] + Ubiquinone-8 [cytosol] => 3 H+ [periplasm] + Sodium [periplasm] + NAD+ [cytosol] + Ubiquinol-8 [cytosol] | several | - | k141_102_35 | -
Sodium proton antiporter (H:NA is 2) | 2 H+ [extracellular space] + Sodium [cytosol] => 2 H+ [cytosol] + Sodium [extracellular space] | several | - | k141_176_99 or k141_53_77 | -
Nitrate transport in via proton symport | H+ [extracellular space] + Nitrate [extracellular space] => H+ [cytosol] + Nitrate [cytosol] | several | - | k141_135_10 or k141_23_20 | -
Octadecanoate transport via proton symport | H+ [periplasm] + Octadecanoate (n-C18:0) [periplasm] => H+ [cytosol] + Octadecanoate (n-C18:0) [cytosol] | several | - | k141_176_31 | -
Octadecenoate transport via proton symport | H+ [periplasm] + Octadecenoate (n-C18:1) [periplasm] => H+ [cytosol] + Octadecenoate (n-C18:1) [cytosol] | several | - | k141_176_31 | -
L phenylalanine reversible transport via proton symport | H+ [extracellular space] + L-Phenylalanine [extracellular space] => H+ [cytosol] + L-Phenylalanine [cytosol] | several | - | k141_106_95 or k141_118_58 or k141_196_175 | -
Phosphate transport via ABC system | ATP [cytosol] + H2O [cytosol] + Phosphate [extracellular space] => ADP [cytosol] + H+ [cytosol] + 2 Phosphate [cytosol] | several | 3.6.3.27 | k141_156_51 or k141_17_10 or k141_17_11 or k141_17_12 or (k141_112_51 and k141_17_10) or (k141_17_10 and k141_17_11) or (k141_17_10 and k141_17_12) or (k141_17_10 and k141_17_11 and k141_17_12) | -
Phosphate transport in/out via three Na+ symporter | 3 Sodium [extracellular space] + Phosphate [extracellular space] => 3 Sodium [cytosol] + Phosphate [cytosol] | several | - | k141_196_22 | -
Diphosphate transport in via ABC system | ATP [cytosol] + H2O [cytosol] + Diphosphate [extracellular space] => ADP [cytosol] + H+ [cytosol] + Phosphate [cytosol] + Diphosphate [cytosol] | several | - | k141_17_10 | -
Diphosphate transporter, | H+ [extracellular space] + Diphosphate [extracellular space] => H+ [cytosol] + Diphosphate [cytosol] | several | - | k141_156_51 | -
Tripeptide Opp3 transport | ATP [cytosol] + H2O [cytosol] + Proline-histidine-glutamine tripeptide [extracellular space] => ADP [cytosol] + H+ [cytosol] + Phosphate [cytosol] + Proline-histidine-glutamine tripeptide [cytosol] | several | - | k141_112_32 and k141_135_31 and k141_135_32 and k141_135_33 and k141_135_34 | -
L-proline transport via ABC system | ATP [cytosol] + H2O [cytosol] + L-Proline [extracellular space] => ADP [cytosol] + H+ [cytosol] + Phosphate [cytosol] + L-Proline [cytosol] | several | - | k141_112_52 or k141_118_32 or k141_232_117 or k141_232_118 or k141_38_132 or k141_59_8 or (k141_118_31 and k141_118_32) or (k141_230_77 and k141_230_78) | -
Putrescine transport via ABC system | ATP [cytosol] + H2O [cytosol] + Putrescine [extracellular space] => ADP [cytosol] + H+ [cytosol] + Phosphate [cytosol] + Putrescine [cytosol] | several | 3.6.3.31 | k141_220_34 or k141_38_39 or k141_84_15 or (k141_84_15 and k141_84_17 and k141_84_18) or (k141_38_38 and k141_84_15 and k141_84_16 and k141_84_17) or (k141_38_39 and k141_38_40 and k141_38_41 and k141_84_18) or (k141_38_40 and k141_84_15 and k141_84_17 and k141_84_18) | -
Agmatine/putrescine antiporter (periplasm) | Agmatine [periplasm] + Putrescine [cytosol] <=> Agmatine [cytosol] + Putrescine [periplasm] | several | - | k141_41_48 | -
Riboflavin transport in via proton symport | H+ [extracellular space] + Riboflavin C17H20N4O6 [extracellular space] => H+ [cytosol] + Riboflavin C17H20N4O6 [cytosol] | several | - | k141_194_69 | -
L-rhamnose transport (ATP-dependent) | ATP [cytosol] + H2O [cytosol] + L-Rhamnose [extracellular space] => ADP [cytosol] + H+ [cytosol] + Phosphate [cytosol] + L-Rhamnose [cytosol] | several | - | k141_130_21 and k141_130_22 and k141_135_33 | -
Salicin transport via PEP:Pyr PTS | Phosphoenolpyruvate [cytosol] + Salicin [extracellular space] => Pyruvate [cytosol] + Salicin 6-phosphate [cytosol] | several | - | k141_86_17 or (k141_17_7 and k141_86_17) | -
SALCt | Salicylate [extracellular space] <=> Salicylate [cytosol] | several | - | - | -
Tripeptide transport | ATP [cytosol] + H2O [cytosol] + Serine-glutamine-glycine tripeptide [extracellular space] => ADP [cytosol] + H+ [cytosol] + Phosphate [cytosol] + Serine-glutamine-glycine tripeptide [cytosol] | several | - | k141_102_32 or (k141_112_32 and k141_135_31 and k141_135_32 and k141_135_33 and k141_135_34) | -
L-serine transport via ABC system (periplasm) | ATP [cytosol] + H2O [cytosol] + L-Serine [periplasm] => ADP [cytosol] + H+ [cytosol] + Phosphate [cytosol] + L-Serine [cytosol] | several | - | k141_229_28 and k141_229_29 and k141_229_30 | -
L serine reversible transport via proton symport | H+ [extracellular space] + L-Serine [extracellular space] => H+ [cytosol] + L-Serine [cytosol] | several | - | k141_106_95 or k141_118_58 or k141_217_56 or k141_83_32 | -
SKMt2 | H+ [extracellular space] + Shikimate [extracellular space] => H+ [cytosol] + Shikimate [cytosol] | several | - | k141_130_40 | -
Siderophore Mediated Iron Acquisition: Staphyloferrin B transport via ABC | ATP [cytosol] + H2O [cytosol] + Iron bound extracellular staphyloferrin A [extracellular space] => ADP [cytosol] + Fe2+ [cytosol] + H+ [cytosol] + Phosphate [cytosol] + Staphyloferrin A [cytosol] | several | - | k141_143_10 and k141_143_11 and k141_143_9 and k141_18_7 | -
Siderophore Mediated Iron Acquisition: Staphyloferrin A export | ATP [cytosol] + H2O [cytosol] + Staphyloferrin A [cytosol] => ADP [cytosol] + H+ [cytosol] + Phosphate [cytosol] + Staphyloferrin A [extracellular space] | several | - | k141_156_97 and k141_18_7 and k141_18_9 | -
Sulfate transport in via proton symport | H+ [extracellular space] + Sulfate [extracellular space] => H+ [cytosol] + Sulfate [cytosol] | several | - | k141_219_11 | -
Spermidine transport via ABC system | ATP [cytosol] + H2O [cytosol] + Spermidine [extracellular space] => ADP [cytosol] + H+ [cytosol] + Phosphate [cytosol] + Spermidine [cytosol] | several | 3.6.3.31 | k141_84_15 or k141_84_17 or (k141_84_15 and k141_84_17 and k141_84_18) or (k141_38_38 and k141_84_15 and k141_84_16 and k141_84_17) or (k141_38_39 and k141_38_40 and k141_38_41 and k141_84_18) or (k141_38_40 and k141_84_15 and k141_84_17 and k141_84_18) | -
Sucrose ABC transporter (periplasm) | ATP [cytosol] + H2O [cytosol] + Sucrose [periplasm] => ADP [cytosol] + H+ [cytosol] + Phosphate [cytosol] + Sucrose [cytosol] | several | - | k141_191_29 and k141_216_94 | -
Sucrose transport via PEP:Pyr PTS | Phosphoenolpyruvate [cytosol] + Sucrose [extracellular space] => Pyruvate [cytosol] + Sucrose 6-phosphate [cytosol] | several | - | k141_17_7 or k141_86_17 or (k141_106_122 and k141_86_17) or (k141_17_7 and k141_86_17) or (k141_23_96 and k141_86_17) | -
Sulfoacetate transport via ABC system | ATP [cytosol] + H2O [cytosol] + Sulfoacetate [extracellular space] => ADP [cytosol] + H+ [cytosol] + Phosphate [cytosol] + Sulfoacetate [cytosol] | several | - | k141_38_117 and k141_59_126 | -
Sulfate transport via ABC system | ATP [cytosol] + H2O [cytosol] + Sulfate [extracellular space] => ADP [cytosol] + H+ [cytosol] + Phosphate [cytosol] + Sulfate [cytosol] | several | 3.6.3.25 | k141_23_103 or (k141_196_132 and k141_23_102) or (k141_196_132 and k141_77_54) or (k141_23_102 and k141_77_55) or (k141_77_54 and k141_77_55) or (k141_1_67 and k141_23_101 and k141_23_102 and k141_23_103) | -
Sulfur diffusion | Sulfur [extracellular space] <=> Sulfur [cytosol] | several | - | none (spontaneous) | -
Taurine transport via ABC system | ATP [cytosol] + H2O [cytosol] + Taurine [extracellular space] => ADP [cytosol] + H+ [cytosol] + Phosphate [cytosol] + Taurine [cytosol] | several | 3.6.3.36 | k141_59_125 or k141_59_126 or k141_59_127 or (k141_38_117 and k141_59_126) or (k141_38_116 and k141_38_117 and k141_38_119) | -
Thymidine transport in via proton symport | H+ [extracellular space] + Thymidine [extracellular space] => H+ [cytosol] + Thymidine [cytosol] | several | - | k141_118_63 or k141_118_66 or k141_176_1 | -
Thiamine transport via ABC system | ATP [cytosol] + H2O [cytosol] + Thiamin [extracellular space] => ADP [cytosol] + H+ [cytosol] + Phosphate [cytosol] + Thiamin [cytosol] | several | - | k141_112_41 | -
L threonine reversible transport via proton symport | H+ [extracellular space] + L-Threonine [extracellular space] => H+ [cytosol] + L-Threonine [cytosol] | several | - | k141_106_95 or k141_118_58 | -
Trehalose  transport via ABC system | ATP [cytosol] + H2O [cytosol] + Trehalose [extracellular space] => ADP [cytosol] + H+ [cytosol] + Phosphate [cytosol] + Trehalose [cytosol] | several | - | (k141_191_29 and k141_191_35) or (k141_216_93 and k141_216_95) | -
Trehalose transport via PEP:Pyr PTS | Phosphoenolpyruvate [cytosol] + Trehalose [extracellular space] => Pyruvate [cytosol] + Alpha,alpha'-Trehalose 6-phosphate [cytosol] | several | 2.7.1.69 | (k141_102_46 and k141_84_40) or (k141_106_122 and k141_86_17) or (k141_17_7 and k141_86_17) | -
L tryptophan reversible transport via proton symport | H+ [extracellular space] + L-Tryptophan [extracellular space] => H+ [cytosol] + L-Tryptophan [cytosol] | several | - | k141_106_95 or k141_118_58 or k141_196_175 | -
Thiosulfate permease | H+ [extracellular space] + Thiosulfate [extracellular space] => H+ [cytosol] + Thiosulfate [cytosol] | several | - | k141_193_18 | -
Thiosulfate transport via ABC system | ATP [cytosol] + H2O [cytosol] + Thiosulfate [extracellular space] => ADP [cytosol] + H+ [cytosol] + Phosphate [cytosol] + Thiosulfate [cytosol] | several | 3.6.3.25 | (k141_196_132 and k141_23_102) or (k141_196_132 and k141_77_54) or (k141_23_102 and k141_77_55) or (k141_77_54 and k141_77_55) or (k141_1_67 and k141_23_101 and k141_23_102 and k141_23_103) | -
Tetradecanoate transport via proton symport | H+ [periplasm] + Tetradecanoate (n-C14:0) [periplasm] => H+ [cytosol] + Tetradecanoate (n-C14:0) [cytosol] | several | - | k141_176_30 | -
Tetracyline/H+ Antiport | H+ [extracellular space] + Tetracycline [cytosol] => H+ [cytosol] + Tetracycline [extracellular space] | several | - | k141_84_87 | -
L tyrosine reversible transport via proton symport | H+ [extracellular space] + L-Tyrosine [extracellular space] => H+ [cytosol] + L-Tyrosine [cytosol] | several | - | k141_106_95 or k141_118_58 or k141_196_175 | -
Urate permease | H+ [extracellular space] + Urate [extracellular space] => H+ [cytosol] + Urate [cytosol] | several | - | k141_194_24 | -
Uracil transport in via proton symport | H+ [extracellular space] + Uracil [extracellular space] => H+ [cytosol] + Uracil [cytosol] | several | - | k141_15_14 or k141_194_24 or k141_23_15 or k141_41_13 | -
L-valine transport via ABC system | ATP [cytosol] + H2O [cytosol] + L-Valine [extracellular space] => ADP [cytosol] + H+ [cytosol] + Phosphate [cytosol] + L-Valine [cytosol] | several | - | k141_112_52 or k141_232_117 or k141_232_118 or k141_38_132 or (k141_229_27 and k141_229_28 and k141_229_29 and k141_229_30) | -
L valine reversible transport via proton symport | H+ [extracellular space] + L-Valine [extracellular space] => H+ [cytosol] + L-Valine [cytosol] | several | - | k141_118_58 or k141_53_57 or k141_59_96 | -
Xanthine transport in via proton symport | H+ [extracellular space] + Xanthine [extracellular space] => H+ [cytosol] + Xanthine [cytosol] | several | - | k141_194_19 or k141_194_24 or k141_97_60 | -
Xylotriose ABC transport | ATP [cytosol] + H2O [cytosol] + Xylotriose [extracellular space] => ADP [cytosol] + H+ [cytosol] + Phosphate [cytosol] + Xylotriose [cytosol] | several | - | k141_191_54 | -
Oligo-xylan ABC transport | ATP [cytosol] + H2O [cytosol] + Xylan (4 backbone units, 1 glcur side chain) [extracellular space] => ADP [cytosol] + H+ [cytosol] + Phosphate [cytosol] + Xylan (4 backbone units, 1 glcur side chain) [cytosol] | several | - | k141_191_54 or (k141_118_81 and k141_130_21 and k141_130_22 and k141_135_33 and k141_191_53) | -
Xylobiose ABC transport | ATP [cytosol] + H2O [cytosol] + Xylobiose [extracellular space] => ADP [cytosol] + H+ [cytosol] + Phosphate [cytosol] + Xylobiose [cytosol] | several | - | k141_191_54 | -
D-xylose transport via ABC system | ATP [cytosol] + H2O [cytosol] + D-Xylose [extracellular space] => ADP [cytosol] + H+ [cytosol] + Phosphate [cytosol] + D-Xylose [cytosol] | several | - | k141_191_54 or (k141_65_3 and k141_65_4) or (k141_118_81 and k141_130_21 and k141_130_22 and k141_135_33 and k141_191_53) | -
D-xylose transport in via proton symport | H+ [extracellular space] + D-Xylose [extracellular space] => H+ [cytosol] + D-Xylose [cytosol] | several | - | k141_194_92 or k141_216_96 | -
Facilitated diffusion | Folate [extracellular space] => Folate [cytosol] | several | - | k141_194_69 | -
Acetoin transport via ABC system | R Acetoin [extracellular space] + ATP [cytosol] + H2O [cytosol] => R Acetoin [cytosol] + ADP [cytosol] + H+ [cytosol] + Phosphate [cytosol] | several | - | k141_84_24 or (k141_16_23 and k141_84_24) | -
Acetoin efflux  via ABC system | R Acetoin [cytosol] + ATP [cytosol] + H2O [cytosol] => R Acetoin [extracellular space] + ADP [cytosol] + H+ [cytosol] + Phosphate [cytosol] | several | - | k141_16_23 and k141_84_24 | -
Arginineornithine antiporter | L-Arginine [extracellular space] + L Ornithine [cytosol] <=> L-Arginine [cytosol] + L Ornithine [extracellular space] | several | - | k141_94_8 | -
Ornithine transport in via proton symport | H+ [extracellular space] + L Ornithine [extracellular space] => H+ [cytosol] + L Ornithine [cytosol] | several | - | k141_94_8 | -
Cadminum transport out via antiport | Cadmium [cytosol] + H+ [extracellular space] + Potassium [extracellular space] => Cadmium [extracellular space] + H+ [cytosol] + Potassium [cytosol] | several | - | k141_77_42 | -
Potassium transport via uniport (facilitated diffusion) | Potassium [extracellular space] <=> Potassium [cytosol] | several | - | k141_135_39 or k141_162_3 | -
NAKtr | Potassium [cytosol] + Sodium [extracellular space] => Potassium [extracellular space] + Sodium [cytosol] | several | - | k141_59_20 | -
Potassium ABC transporter | ATP [cytosol] + H2O [cytosol] + Potassium [extracellular space] => ADP [cytosol] + H+ [cytosol] + Potassium [cytosol] + Phosphate [cytosol] | several | 3.6.3.10, 3.6.3.12 | k141_18_108 or k141_18_109 or (k141_18_108 and k141_18_109) or (k141_18_107 and k141_18_108 and k141_18_109) | -
Ammonium transport out via K+ antiport | Potassium [cytosol] + Ammonium [extracellular space] => Potassium [extracellular space] + Ammonium [cytosol] | several | - | k141_59_46 | -
Zinc transport out via antiport | H+ [extracellular space] + Potassium [extracellular space] + Zinc [cytosol] => H+ [cytosol] + Potassium [cytosol] + Zinc [extracellular space] | several | - | k141_77_42 | -
Zinc transport via ABC system | ATP [cytosol] + H2O [cytosol] + Zinc [extracellular space] => ADP [cytosol] + H+ [cytosol] + Phosphate [cytosol] + Zinc [cytosol] | several | 3.6.3.5 | k141_207_4 or k141_229_15 or k141_232_63 or (k141_169_8 and k141_232_63) or (k141_207_2 and k141_232_63) or (k141_232_63 and k141_232_64) or (k141_207_2 and k141_232_62 and k141_232_63) or (k141_229_4 and k141_229_5 and k141_229_6 and k141_229_7 and k141_47_10) | -
Choline transport via ABC system | ATP [cytosol] + Choline [extracellular space] + H2O [cytosol] => ADP [cytosol] + Choline [cytosol] + H+ [cytosol] + Phosphate [cytosol] | several | - | k141_118_32 or (k141_118_31 and k141_118_32) or (k141_118_32 and k141_118_34) or (k141_118_32 and k141_118_34 and k141_230_78) | -
T00114b | ATP [cytosol] + Choline [cytosol] + H2O [cytosol] => ADP [cytosol] + Choline [extracellular space] + H+ [cytosol] + Phosphate [cytosol] | several | - | k141_118_32 | -
Cobalt (Co+2) transport via diffusion (extracellular to cytoplasm) | Co2+ [cytosol] <=> Co2+ [extracellular space] | several | - | k141_1_64 or k141_83_48 | -
Cobalt transport via ABC system | ATP [cytosol] + Co2+ [extracellular space] + H2O [cytosol] => ADP [cytosol] + Co2+ [cytosol] + H+ [cytosol] + Phosphate [cytosol] | several | - | k141_112_41 or k141_118_112 or k141_194_69 or (k141_229_4 and k141_229_5 and k141_229_6 and k141_229_7 and k141_47_10) | -
Copper transport via ABC system | ATP [cytosol] + Copper [extracellular space] + H2O [cytosol] => ADP [cytosol] + Copper [cytosol] + H+ [cytosol] + Phosphate [cytosol] | several | 3.6.3.4 | k141_59_14 | -
Copper export via ATPase | ATP [cytosol] + Copper [cytosol] + H2O [cytosol] => ADP [cytosol] + Copper [extracellular space] + H+ [cytosol] + Phosphate [cytosol] | several | 3.6.3.4 | k141_59_14 | -
LACLt2 | L-Lactate [extracellular space] <=> L-Lactate [cytosol] | several | - | k141_97_10 | -
L LACt3 | H+ [extracellular space] + L-Lactate [cytosol] => H+ [cytosol] + L-Lactate [extracellular space] | several | - | k141_94_49 | -
Magnesium transport via ABC system | ATP [cytosol] + H2O [cytosol] + Magnesium [extracellular space] => ADP [cytosol] + H+ [cytosol] + Magnesium [cytosol] + Phosphate [cytosol] | several | 3.6.3.2 | k141_106_124 | -
Magnesium transport in/out via permease (no H+) | Magnesium [cytosol] <=> Magnesium [extracellular space] | several | - | k141_127_11 or k141_1_64 or k141_83_48 | -
Manganese transport via ABC system | ATP [cytosol] + H2O [cytosol] + Manganese [extracellular space] => ADP [cytosol] + H+ [cytosol] + Manganese [cytosol] + Phosphate [cytosol] | several | 3.6.3.35 | k141_216_65 or k141_232_63 or (k141_207_3 and k141_207_4) or (k141_207_2 and k141_207_5 and k141_77_50) or (k141_207_3 and k141_207_5 and k141_232_63) | -
T0034b | ATP [cytosol] + H2O [cytosol] + Manganese [cytosol] => ADP [cytosol] + H+ [cytosol] + Manganese [extracellular space] + Phosphate [cytosol] | several | 3.6.3.35 | k141_232_64 | -
Manganese transport in via proton symport | H+ [extracellular space] + Manganese [extracellular space] => H+ [cytosol] + Manganese [cytosol] | several | - | k141_176_2 | -
Mn2t | 2 H+ [extracellular space] + Manganese [cytosol] => 2 H+ [cytosol] + Manganese [extracellular space] | several | - | k141_176_2 | -
Molybdate transport via ABC system | ATP [cytosol] + H2O [cytosol] + Molybdate [extracellular space] => ADP [cytosol] + H+ [cytosol] + Molybdate [cytosol] + Phosphate [cytosol] | several | 3.6.3.29 | k141_77_54 or k141_77_55 or (k141_180_88 and k141_77_54) or (k141_196_132 and k141_23_102) or (k141_196_132 and k141_77_54) or (k141_23_102 and k141_77_55) or (k141_77_53 and k141_77_54) or (k141_77_54 and k141_77_55) or (k141_77_53 and k141_77_54 and k141_77_55) | -
T06232b | ATP [cytosol] + H2O [cytosol] + Molybdate [cytosol] => ADP [cytosol] + H+ [cytosol] + Molybdate [extracellular space] + Phosphate [cytosol] | several | 3.6.3.29 | k141_180_88 and k141_77_54 | -
Nickel transport via ABC system | ATP [cytosol] + H2O [cytosol] + Nickel [extracellular space] => ADP [cytosol] + H+ [cytosol] + Nickel [cytosol] + Phosphate [cytosol] | several | 3.6.3.24 | k141_196_263 or (k141_118_81 and k141_191_53 and k141_229_5) or (k141_112_30 and k141_229_4 and k141_229_5 and k141_229_7) or (k141_229_4 and k141_229_5 and k141_229_6 and k141_229_7 and k141_47_10) | -
Nickel transport in/out via permease(noH+) | Nickel [cytosol] <=> Nickel [extracellular space] | several | - | k141_83_48 | -
Nitrite transport in via proton symport, reversible | H+ [extracellular space] + Nitrite [extracellular space] => H+ [cytosol] + Nitrite [cytosol] | several | - | k141_135_10 or k141_23_20 or k141_53_60 | -
Nitrite transport out via proton antiport | H+ [extracellular space] + Nitrite [cytosol] => H+ [cytosol] + Nitrite [extracellular space] | several | - | k141_53_60 | -
D-ribose transport via ABC system | ATP [cytosol] + H2O [cytosol] + D-Ribose [extracellular space] => ADP [cytosol] + H+ [cytosol] + Phosphate [cytosol] + D-Ribose [cytosol] | several | 3.6.3.17 | k141_191_35 or (k141_118_51 and k141_65_4) or (k141_191_29 and k141_191_35) or (k141_14_6 and k141_216_34 and k141_65_4) or (k141_216_95 and k141_229_32 and k141_229_34) or (k141_65_3 and k141_65_4 and k141_65_5) or (k141_65_2 and k141_65_3 and k141_65_4 and k141_65_5) | -
D ribose transport out via ABC system | ATP [cytosol] + H2O [cytosol] + D-Ribose [cytosol] => ADP [cytosol] + H+ [cytosol] + Phosphate [cytosol] + D-Ribose [extracellular space] | several | - | k141_65_2 and k141_65_3 and k141_65_4 and k141_65_5 | -